Carnitine shuttle (mitochondrial) in Homo sapiens (part 1 of 2)
Subsystem of ecModel_batch (SysBioChalmers/EnzymeConstrained_humanModels), a genome-scale metabolic model of Homo sapiens. It holds 427 reactions and 5 genes.

1. HMR_0160
   L-carnitine [cytosol] + O-butanoylcarnitine [mitochondria] => L-carnitine [mitochondria] + O-butanoylcarnitine [cytosol]
   Genes: SLC25A20

2. HMR_0162
   L-carnitine [mitochondria] + L-octanoylcarnitine [cytosol] => L-carnitine [cytosol] + L-octanoylcarnitine [mitochondria]
   Genes: SLC25A20

3. HMR_2596
   L-carnitine [cytosol] + O-propanoylcarnitine [mitochondria] => L-carnitine [mitochondria] + O-propanoylcarnitine [cytosol]
   Genes: SLC25A20 or SLC25A29

4. HMR_2592
   L-carnitine [mitochondria] + O-acetylcarnitine [cytosol] => L-carnitine [cytosol] + O-acetylcarnitine [mitochondria]
   Genes: SLC25A20 or SLC25A29

5. HMR 2603 (HMR_2603)
   dodecanoylcarnitine [mitochondria] + L-carnitine [cytosol] => dodecanoylcarnitine [cytosol] + L-carnitine [mitochondria]
   Genes: SLC25A20 or SLC25A29

6. (reversible) (HMR_2603_REV)
   dodecanoylcarnitine [cytosol] + L-carnitine [mitochondria] => dodecanoylcarnitine [mitochondria] + L-carnitine [cytosol]
   Genes: SLC25A20 or SLC25A29

7. (arm) (arm_HMR_2604)
   CoA + dodecanoylcarnitine => pmet_HMR_2604  (mitochondria)
   Genes: CRAT or CPT2

8. (No1) (HMR_2604No1)
   7.215e-06 prot_P43155 [extracellular] + pmet_HMR_2604 [mitochondria] => lauroyl-CoA [mitochondria] + L-carnitine [mitochondria]
   Genes: CRAT

9. (reversible) (arm) (arm_HMR_2604_REV)
   lauroyl-CoA + L-carnitine => pmet_HMR_2604_REV  (mitochondria)
   Genes: CRAT or CPT2

10. (reversible) (No1) (HMR_2604_REVNo1)
   7.215e-06 prot_P43155 [extracellular] + pmet_HMR_2604_REV [mitochondria] => CoA [mitochondria] + dodecanoylcarnitine [mitochondria]
   Genes: CRAT

11. (reversible) (No2) (HMR_2604_REVNo2)
   0.0057438 prot_P23786 [extracellular] + pmet_HMR_2604_REV [mitochondria] => CoA [mitochondria] + dodecanoylcarnitine [mitochondria]
   Genes: CPT2

12. HMR_2600
   L-carnitine [mitochondria] + malonyl-carnitin [cytosol] => L-carnitine [cytosol] + malonyl-carnitin [mitochondria]
   Genes: SLC25A20 or SLC25A29

13. HMR_2606
   L-carnitine [cytosol] + tridecanoylcarnitine [mitochondria] => L-carnitine [mitochondria] + tridecanoylcarnitine [cytosol]
   Genes: SLC25A20 or SLC25A29

14. HMR 2667 (HMR_2667)
   (9E)-octadecenoylcarnitine [cytosol] + L-carnitine [mitochondria] => (9E)-octadecenoylcarnitine [mitochondria] + L-carnitine [cytosol]
   Genes: SLC25A20 or SLC25A29

15. (reversible) (HMR_2667_REV)
   (9E)-octadecenoylcarnitine [mitochondria] + L-carnitine [cytosol] => (9E)-octadecenoylcarnitine [cytosol] + L-carnitine [mitochondria]
   Genes: SLC25A20 or SLC25A29

16. HMR 2673 (HMR_2673)
   (6Z,9Z)-octadecadienoylcarnitine [cytosol] + L-carnitine [mitochondria] => (6Z,9Z)-octadecadienoylcarnitine [mitochondria] + L-carnitine [cytosol]
   Genes: SLC25A20 or SLC25A29

17. (reversible) (HMR_2673_REV)
   (6Z,9Z)-octadecadienoylcarnitine [mitochondria] + L-carnitine [cytosol] => (6Z,9Z)-octadecadienoylcarnitine [cytosol] + L-carnitine [mitochondria]
   Genes: SLC25A20 or SLC25A29

18. HMR 2691 (HMR_2691)
   (8Z,11Z)-eicosadienoylcarnitine [cytosol] + L-carnitine [mitochondria] => (8Z,11Z)-eicosadienoylcarnitine [mitochondria] + L-carnitine [cytosol]
   Genes: SLC25A20 or SLC25A29

19. (reversible) (HMR_2691_REV)
   (8Z,11Z)-eicosadienoylcarnitine [mitochondria] + L-carnitine [cytosol] => (8Z,11Z)-eicosadienoylcarnitine [cytosol] + L-carnitine [mitochondria]
   Genes: SLC25A20 or SLC25A29

20. HMR 2695 (HMR_2695)
   (5Z,8Z,11Z)-eicosatrienoylcarnitine [cytosol] + L-carnitine [mitochondria] => (5Z,8Z,11Z)-eicosatrienoylcarnitine [mitochondria] + L-carnitine [cytosol]
   Genes: SLC25A20 or SLC25A29

21. (reversible) (HMR_2695_REV)
   (5Z,8Z,11Z)-eicosatrienoylcarnitine [mitochondria] + L-carnitine [cytosol] => (5Z,8Z,11Z)-eicosatrienoylcarnitine [cytosol] + L-carnitine [mitochondria]
   Genes: SLC25A20 or SLC25A29

22. HMR 2715 (HMR_2715)
   (6Z,9Z,12Z,15Z)-octadecatetraenoylcarnitine [cytosol] + L-carnitine [mitochondria] => (6Z,9Z,12Z,15Z)-octadecatetraenoylcarnitine [mitochondria] + L-carnitine [cytosol]
   Genes: SLC25A20 or SLC25A29

23. (reversible) (HMR_2715_REV)
   (6Z,9Z,12Z,15Z)-octadecatetraenoylcarnitine [mitochondria] + L-carnitine [cytosol] => (6Z,9Z,12Z,15Z)-octadecatetraenoylcarnitine [cytosol] + L-carnitine [mitochondria]
   Genes: SLC25A20 or SLC25A29

24. HMR 2718 (HMR_2718)
   (8Z,11Z,14Z,17Z)-eicosatetraenoylcarnitine [cytosol] + L-carnitine [mitochondria] => (8Z,11Z,14Z,17Z)-eicosatetraenoylcarnitine [mitochondria] + L-carnitine [cytosol]
   Genes: SLC25A20 or SLC25A29

25. (reversible) (HMR_2718_REV)
   (8Z,11Z,14Z,17Z)-eicosatetraenoylcarnitine [mitochondria] + L-carnitine [cytosol] => (8Z,11Z,14Z,17Z)-eicosatetraenoylcarnitine [cytosol] + L-carnitine [mitochondria]
   Genes: SLC25A20 or SLC25A29

26. HMR 2722 (HMR_2722)
   (5Z,8Z,11Z,14Z,17Z)-eicosapentaenoylcarnitine [cytosol] + L-carnitine [mitochondria] => (5Z,8Z,11Z,14Z,17Z)-eicosapentaenoylcarnitine [mitochondria] + L-carnitine [cytosol]
   Genes: SLC25A20 or SLC25A29

27. (reversible) (HMR_2722_REV)
   (5Z,8Z,11Z,14Z,17Z)-eicosapentaenoylcarnitine [mitochondria] + L-carnitine [cytosol] => (5Z,8Z,11Z,14Z,17Z)-eicosapentaenoylcarnitine [cytosol] + L-carnitine [mitochondria]
   Genes: SLC25A20 or SLC25A29

28. HMR 2727 (HMR_2727)
   (7Z,10Z,13Z,16Z,19Z)-docosapentaenoylcarnitine [cytosol] + L-carnitine [mitochondria] => (7Z,10Z,13Z,16Z,19Z)-docosapentaenoylcarnitine [mitochondria] + L-carnitine [cytosol]
   Genes: SLC25A20 or SLC25A29

29. (reversible) (HMR_2727_REV)
   (7Z,10Z,13Z,16Z,19Z)-docosapentaenoylcarnitine [mitochondria] + L-carnitine [cytosol] => (7Z,10Z,13Z,16Z,19Z)-docosapentaenoylcarnitine [cytosol] + L-carnitine [mitochondria]
   Genes: SLC25A20 or SLC25A29

30. HMR 2734 (HMR_2734)
   (11Z,14Z,17Z)-eicosatrienoylcarnitine [cytosol] + L-carnitine [mitochondria] => (11Z,14Z,17Z)-eicosatrienoylcarnitine [mitochondria] + L-carnitine [cytosol]
   Genes: SLC25A20 or SLC25A29

31. (reversible) (HMR_2734_REV)
   (11Z,14Z,17Z)-eicosatrienoylcarnitine [mitochondria] + L-carnitine [cytosol] => (11Z,14Z,17Z)-eicosatrienoylcarnitine [cytosol] + L-carnitine [mitochondria]
   Genes: SLC25A20 or SLC25A29

32. HMR 2737 (HMR_2737)
   13,16,19-docosatrienoylcarnitine [cytosol] + L-carnitine [mitochondria] => 13,16,19-docosatrienoylcarnitine [mitochondria] + L-carnitine [cytosol]
   Genes: SLC25A20 or SLC25A29

33. (reversible) (HMR_2737_REV)
   13,16,19-docosatrienoylcarnitine [mitochondria] + L-carnitine [cytosol] => 13,16,19-docosatrienoylcarnitine [cytosol] + L-carnitine [mitochondria]
   Genes: SLC25A20 or SLC25A29

34. HMR 2740 (HMR_2740)
   10,13,16,19-docosatetraenoylcarnitine [cytosol] + L-carnitine [mitochondria] => 10,13,16,19-docosatetraenoylcarnitine [mitochondria] + L-carnitine [cytosol]
   Genes: SLC25A20 or SLC25A29

35. (reversible) (HMR_2740_REV)
   10,13,16,19-docosatetraenoylcarnitine [mitochondria] + L-carnitine [cytosol] => 10,13,16,19-docosatetraenoylcarnitine [cytosol] + L-carnitine [mitochondria]
   Genes: SLC25A20 or SLC25A29

36. HMR 2764 (HMR_2764)
   (4Z,7Z,10Z,13Z,16Z)-docosapentaenoylcarnitine [cytosol] + L-carnitine [mitochondria] => (4Z,7Z,10Z,13Z,16Z)-docosapentaenoylcarnitine [mitochondria] + L-carnitine [cytosol]
   Genes: SLC25A20 or SLC25A29

37. (reversible) (HMR_2764_REV)
   (4Z,7Z,10Z,13Z,16Z)-docosapentaenoylcarnitine [mitochondria] + L-carnitine [cytosol] => (4Z,7Z,10Z,13Z,16Z)-docosapentaenoylcarnitine [cytosol] + L-carnitine [mitochondria]
   Genes: SLC25A20 or SLC25A29

38. HMR 2772 (HMR_2772)
   (13Z,16Z)-docosadienoylcarnitine [cytosol] + L-carnitine [mitochondria] => (13Z,16Z)-docosadienoylcarnitine [mitochondria] + L-carnitine [cytosol]
   Genes: SLC25A20 or SLC25A29

39. (reversible) (HMR_2772_REV)
   (13Z,16Z)-docosadienoylcarnitine [mitochondria] + L-carnitine [cytosol] => (13Z,16Z)-docosadienoylcarnitine [cytosol] + L-carnitine [mitochondria]
   Genes: SLC25A20 or SLC25A29

40. HMR 2775 (HMR_2775)
   10,13,16-docosatrienoylcarnitine [cytosol] + L-carnitine [mitochondria] => 10,13,16-docosatrienoylcarnitine [mitochondria] + L-carnitine [cytosol]
   Genes: SLC25A20 or SLC25A29

41. (reversible) (HMR_2775_REV)
   10,13,16-docosatrienoylcarnitine [mitochondria] + L-carnitine [cytosol] => 10,13,16-docosatrienoylcarnitine [cytosol] + L-carnitine [mitochondria]
   Genes: SLC25A20 or SLC25A29

42. HMR_3519
   4(R),8-dimethyl-nonanoyl-CoA + L-carnitine => 4,8-dimethylnonanoylcarnitine + CoA  (mitochondria)

43. (reversible) (HMR_3519_REV)
   4,8-dimethylnonanoylcarnitine + CoA => 4(R),8-dimethyl-nonanoyl-CoA + L-carnitine  (mitochondria)

44. HMR 3520 (HMR_3520)
   4,8-dimethylnonanoylcarnitine [cytosol] + L-carnitine [mitochondria] => 4,8-dimethylnonanoylcarnitine [mitochondria] + L-carnitine [cytosol]

45. (reversible) (HMR_3520_REV)
   4,8-dimethylnonanoylcarnitine [mitochondria] + L-carnitine [cytosol] => 4,8-dimethylnonanoylcarnitine [cytosol] + L-carnitine [mitochondria]

46. (reversible) (HMR_0160_REV)
   L-carnitine [mitochondria] + O-butanoylcarnitine [cytosol] => L-carnitine [cytosol] + O-butanoylcarnitine [mitochondria]
   Genes: SLC25A20

47. HMR 2609 (HMR_2609)
   L-carnitine [cytosol] + tetradecanoylcarnitine [mitochondria] => L-carnitine [mitochondria] + tetradecanoylcarnitine [cytosol]
   Genes: SLC25A20 or SLC25A29

48. (reversible) (HMR_2596_REV)
   L-carnitine [mitochondria] + O-propanoylcarnitine [cytosol] => L-carnitine [cytosol] + O-propanoylcarnitine [mitochondria]
   Genes: SLC25A20 or SLC25A29

49. HMR_2612
   L-carnitine [cytosol] + tetradecenoylcarnitine(5) [mitochondria] => L-carnitine [mitochondria] + tetradecenoylcarnitine(5) [cytosol]
   Genes: SLC25A20 or SLC25A29

50. (reversible) (HMR_2606_REV)
   L-carnitine [mitochondria] + tridecanoylcarnitine [cytosol] => L-carnitine [cytosol] + tridecanoylcarnitine [mitochondria]
   Genes: SLC25A20 or SLC25A29

51. HMR_2616
   L-carnitine [cytosol] + tetradecenoylcarnitine(7) [mitochondria] => L-carnitine [mitochondria] + tetradecenoylcarnitine(7) [cytosol]
   Genes: SLC25A20 or SLC25A29

52. (reversible) (HMR_2609_REV)
   L-carnitine [mitochondria] + tetradecanoylcarnitine [cytosol] => L-carnitine [cytosol] + tetradecanoylcarnitine [mitochondria]
   Genes: SLC25A20 or SLC25A29

53. HMR 2621 (HMR_2621)
   L-carnitine [cytosol] + tetradecenoylcarnitine(9) [mitochondria] => L-carnitine [mitochondria] + tetradecenoylcarnitine(9) [cytosol]
   Genes: SLC25A20 or SLC25A29

54. (reversible) (HMR_2612_REV)
   L-carnitine [mitochondria] + tetradecenoylcarnitine(5) [cytosol] => L-carnitine [cytosol] + tetradecenoylcarnitine(5) [mitochondria]
   Genes: SLC25A20 or SLC25A29

55. HMR 2624 (HMR_2624)
   L-carnitine [cytosol] + pentadecanoylcarnitine [mitochondria] => L-carnitine [mitochondria] + pentadecanoylcarnitine [cytosol]
   Genes: SLC25A20 or SLC25A29

56. (reversible) (HMR_2616_REV)
   L-carnitine [mitochondria] + tetradecenoylcarnitine(7) [cytosol] => L-carnitine [cytosol] + tetradecenoylcarnitine(7) [mitochondria]
   Genes: SLC25A20 or SLC25A29

57. HMR_2629
   L-carnitine [cytosol] + L-palmitoylcarnitine [mitochondria] => L-carnitine [mitochondria] + L-palmitoylcarnitine [cytosol]
   Genes: SLC25A20 or SLC25A29

58. (reversible) (HMR_2621_REV)
   L-carnitine [mitochondria] + tetradecenoylcarnitine(9) [cytosol] => L-carnitine [cytosol] + tetradecenoylcarnitine(9) [mitochondria]
   Genes: SLC25A20 or SLC25A29

59. HMR 2634 (HMR_2634)
   hexadecenoylcarnitine(9) [mitochondria] + L-carnitine [cytosol] => hexadecenoylcarnitine(9) [cytosol] + L-carnitine [mitochondria]
   Genes: SLC25A20 or SLC25A29

60. (reversible) (HMR_2634_REV)
   hexadecenoylcarnitine(9) [cytosol] + L-carnitine [mitochondria] => hexadecenoylcarnitine(9) [mitochondria] + L-carnitine [cytosol]
   Genes: SLC25A20 or SLC25A29

61. (reversible) (arm) (arm_HMR_2635_REV)
   CoA + hexadecenoylcarnitine(9) => pmet_HMR_2635_REV  (mitochondria)
   Genes: CRAT or CPT2

62. (reversible) (No1) (HMR_2635_REVNo1)
   7.215e-06 prot_P43155 [extracellular] + pmet_HMR_2635_REV [mitochondria] => 7-hexadecenoyl-CoA [mitochondria] + L-carnitine [mitochondria]
   Genes: CRAT

63. (arm) (arm_HMR_2635)
   7-hexadecenoyl-CoA + L-carnitine => pmet_HMR_2635  (mitochondria)
   Genes: CRAT or CPT2

64. (No1) (HMR_2635No1)
   7.215e-06 prot_P43155 [extracellular] + pmet_HMR_2635 [mitochondria] => CoA [mitochondria] + hexadecenoylcarnitine(9) [mitochondria]
   Genes: CRAT

65. (No2) (HMR_2635No2)
   0.0057438 prot_P23786 [extracellular] + pmet_HMR_2635 [mitochondria] => CoA [mitochondria] + hexadecenoylcarnitine(9) [mitochondria]
   Genes: CPT2

66. (reversible) (HMR_2624_REV)
   L-carnitine [mitochondria] + pentadecanoylcarnitine [cytosol] => L-carnitine [cytosol] + pentadecanoylcarnitine [mitochondria]
   Genes: SLC25A20 or SLC25A29

67. HMR_2638
   L-carnitine [cytosol] + palmitoleoyl-carnitine [mitochondria] => L-carnitine [mitochondria] + palmitoleoyl-carnitine [cytosol]
   Genes: SLC25A20 or SLC25A29

68. (reversible) (HMR_2629_REV)
   L-carnitine [mitochondria] + L-palmitoylcarnitine [cytosol] => L-carnitine [cytosol] + L-palmitoylcarnitine [mitochondria]
   Genes: SLC25A20 or SLC25A29

69. HMR 2644 (HMR_2644)
   heptadecanoylcarnitine [mitochondria] + L-carnitine [cytosol] => heptadecanoylcarnitine [cytosol] + L-carnitine [mitochondria]
   Genes: SLC25A20 or SLC25A29

70. (reversible) (HMR_2644_REV)
   heptadecanoylcarnitine [cytosol] + L-carnitine [mitochondria] => heptadecanoylcarnitine [mitochondria] + L-carnitine [cytosol]
   Genes: SLC25A20 or SLC25A29

71. (arm) (arm_HMR_2646)
   CoA + heptadecanoylcarnitine => pmet_HMR_2646  (mitochondria)
   Genes: CRAT or CPT2

72. (No1) (HMR_2646No1)
   7.215e-06 prot_P43155 [extracellular] + pmet_HMR_2646 [mitochondria] => heptadecanoyl-CoA [mitochondria] + L-carnitine [mitochondria]
   Genes: CRAT

73. (reversible) (arm) (arm_HMR_2646_REV)
   heptadecanoyl-CoA + L-carnitine => pmet_HMR_2646_REV  (mitochondria)
   Genes: CRAT or CPT2

74. (reversible) (No1) (HMR_2646_REVNo1)
   7.215e-06 prot_P43155 [extracellular] + pmet_HMR_2646_REV [mitochondria] => CoA [mitochondria] + heptadecanoylcarnitine [mitochondria]
   Genes: CRAT

75. (reversible) (No2) (HMR_2646_REVNo2)
   0.0057438 prot_P23786 [extracellular] + pmet_HMR_2646_REV [mitochondria] => CoA [mitochondria] + heptadecanoylcarnitine [mitochondria]
   Genes: CPT2

76. (reversible) (HMR_2638_REV)
   L-carnitine [mitochondria] + palmitoleoyl-carnitine [cytosol] => L-carnitine [cytosol] + palmitoleoyl-carnitine [mitochondria]
   Genes: SLC25A20 or SLC25A29

77. HMR 2649 (HMR_2649)
   heptadecenoylcarnitine(7) [mitochondria] + L-carnitine [cytosol] => heptadecenoylcarnitine(7) [cytosol] + L-carnitine [mitochondria]
   Genes: SLC25A20 or SLC25A29

78. (reversible) (HMR_2649_REV)
   heptadecenoylcarnitine(7) [cytosol] + L-carnitine [mitochondria] => heptadecenoylcarnitine(7) [mitochondria] + L-carnitine [cytosol]
   Genes: SLC25A20 or SLC25A29

79. (reversible) (arm) (arm_HMR_2650_REV)
   CoA + heptadecenoylcarnitine(7) => pmet_HMR_2650_REV  (mitochondria)
   Genes: CRAT or CPT2

80. (reversible) (No1) (HMR_2650_REVNo1)
   7.215e-06 prot_P43155 [extracellular] + pmet_HMR_2650_REV [mitochondria] => (10Z)-heptadecenoyl-CoA [mitochondria] + L-carnitine [mitochondria]
   Genes: CRAT

81. (arm) (arm_HMR_2650)
   (10Z)-heptadecenoyl-CoA + L-carnitine => pmet_HMR_2650  (mitochondria)
   Genes: CRAT or CPT2

82. (No1) (HMR_2650No1)
   7.215e-06 prot_P43155 [extracellular] + pmet_HMR_2650 [mitochondria] => CoA [mitochondria] + heptadecenoylcarnitine(7) [mitochondria]
   Genes: CRAT

83. (No2) (HMR_2650No2)
   0.0057438 prot_P23786 [extracellular] + pmet_HMR_2650 [mitochondria] => CoA [mitochondria] + heptadecenoylcarnitine(7) [mitochondria]
   Genes: CPT2

84. (reversible) (HMR_2652_REV)
   heptadecenoylcarnitine(8) [cytosol] + L-carnitine [mitochondria] => heptadecenoylcarnitine(8) [mitochondria] + L-carnitine [cytosol]
   Genes: SLC25A20 or SLC25A29

85. HMR 2652 (HMR_2652)
   heptadecenoylcarnitine(8) [mitochondria] + L-carnitine [cytosol] => heptadecenoylcarnitine(8) [cytosol] + L-carnitine [mitochondria]
   Genes: SLC25A20 or SLC25A29

86. (reversible) (HMR_2655_REV)
   L-carnitine [mitochondria] + stearoylcarnitine [cytosol] => L-carnitine [cytosol] + stearoylcarnitine [mitochondria]
   Genes: SLC25A20 or SLC25A29

87. HMR_2655
   L-carnitine [cytosol] + stearoylcarnitine [mitochondria] => L-carnitine [mitochondria] + stearoylcarnitine [cytosol]
   Genes: SLC25A20 or SLC25A29

88. (reversible) (HMR_2658_REV)
   L-carnitine [mitochondria] + octadecenoylcarnitine(5) [cytosol] => L-carnitine [cytosol] + octadecenoylcarnitine(5) [mitochondria]
   Genes: SLC25A20 or SLC25A29

89. HMR_2658
   L-carnitine [cytosol] + octadecenoylcarnitine(5) [mitochondria] => L-carnitine [mitochondria] + octadecenoylcarnitine(5) [cytosol]
   Genes: SLC25A20 or SLC25A29

90. (reversible) (HMR_2661_REV)
   L-carnitine [mitochondria] + octadecenoylcarnitine(7) [cytosol] => L-carnitine [cytosol] + octadecenoylcarnitine(7) [mitochondria]
   Genes: SLC25A20 or SLC25A29

91. HMR 2661 (HMR_2661)
   L-carnitine [cytosol] + octadecenoylcarnitine(7) [mitochondria] => L-carnitine [mitochondria] + octadecenoylcarnitine(7) [cytosol]
   Genes: SLC25A20 or SLC25A29

92. (reversible) (HMR_2664_REV)
   L-carnitine [mitochondria] + L-oleoylcarnitine [cytosol] => L-carnitine [cytosol] + L-oleoylcarnitine [mitochondria]
   Genes: SLC25A20 or SLC25A29

93. HMR_2664
   L-carnitine [cytosol] + L-oleoylcarnitine [mitochondria] => L-carnitine [mitochondria] + L-oleoylcarnitine [cytosol]
   Genes: SLC25A20 or SLC25A29

94. (reversible) (HMR_2670_REV)
   L-carnitine [mitochondria] + octadecenoylcarnitine(11) [cytosol] => L-carnitine [cytosol] + octadecenoylcarnitine(11) [mitochondria]
   Genes: SLC25A20 or SLC25A29

95. HMR 2670 (HMR_2670)
   L-carnitine [cytosol] + octadecenoylcarnitine(11) [mitochondria] => L-carnitine [mitochondria] + octadecenoylcarnitine(11) [cytosol]
   Genes: SLC25A20 or SLC25A29

96. (reversible) (HMR_2676_REV)
   L-carnitine [mitochondria] + nonadecanoylcarnitine [cytosol] => L-carnitine [cytosol] + nonadecanoylcarnitine [mitochondria]
   Genes: SLC25A20 or SLC25A29

97. HMR 2676 (HMR_2676)
   L-carnitine [cytosol] + nonadecanoylcarnitine [mitochondria] => L-carnitine [mitochondria] + nonadecanoylcarnitine [cytosol]
   Genes: SLC25A20 or SLC25A29

98. (reversible) (HMR_2679_REV)
   eicosanoylcarnitine [cytosol] + L-carnitine [mitochondria] => eicosanoylcarnitine [mitochondria] + L-carnitine [cytosol]
   Genes: SLC25A20 or SLC25A29

99. HMR 2679 (HMR_2679)
   eicosanoylcarnitine [mitochondria] + L-carnitine [cytosol] => eicosanoylcarnitine [cytosol] + L-carnitine [mitochondria]
   Genes: SLC25A20 or SLC25A29

100. (reversible) (HMR_2682_REV)
   eicosenoylcarnitine(7) [cytosol] + L-carnitine [mitochondria] => eicosenoylcarnitine(7) [mitochondria] + L-carnitine [cytosol]
   Genes: SLC25A20 or SLC25A29

101. HMR 2682 (HMR_2682)
   eicosenoylcarnitine(7) [mitochondria] + L-carnitine [cytosol] => eicosenoylcarnitine(7) [cytosol] + L-carnitine [mitochondria]
   Genes: SLC25A20 or SLC25A29

102. (reversible) (HMR_2685_REV)
   eicosenoylcarnitine(9) [cytosol] + L-carnitine [mitochondria] => eicosenoylcarnitine(9) [mitochondria] + L-carnitine [cytosol]
   Genes: SLC25A20 or SLC25A29

103. HMR 2685 (HMR_2685)
   eicosenoylcarnitine(9) [mitochondria] + L-carnitine [cytosol] => eicosenoylcarnitine(9) [cytosol] + L-carnitine [mitochondria]
   Genes: SLC25A20 or SLC25A29

104. (reversible) (HMR_2688_REV)
   eicosenoylcarnitine(11) [cytosol] + L-carnitine [mitochondria] => eicosenoylcarnitine(11) [mitochondria] + L-carnitine [cytosol]
   Genes: SLC25A20 or SLC25A29

105. HMR 2688 (HMR_2688)
   eicosenoylcarnitine(11) [mitochondria] + L-carnitine [cytosol] => eicosenoylcarnitine(11) [cytosol] + L-carnitine [mitochondria]
   Genes: SLC25A20 or SLC25A29

106. (reversible) (HMR_2700_REV)
   heneicosanoylcarnitine [cytosol] + L-carnitine [mitochondria] => heneicosanoylcarnitine [mitochondria] + L-carnitine [cytosol]
   Genes: SLC25A20 or SLC25A29

107. HMR 2700 (HMR_2700)
   heneicosanoylcarnitine [mitochondria] + L-carnitine [cytosol] => heneicosanoylcarnitine [cytosol] + L-carnitine [mitochondria]
   Genes: SLC25A20 or SLC25A29

108. (reversible) (HMR_2703_REV)
   docosanoylcarnitine [cytosol] + L-carnitine [mitochondria] => docosanoylcarnitine [mitochondria] + L-carnitine [cytosol]
   Genes: SLC25A20 or SLC25A29

109. HMR 2703 (HMR_2703)
   docosanoylcarnitine [mitochondria] + L-carnitine [cytosol] => docosanoylcarnitine [cytosol] + L-carnitine [mitochondria]
   Genes: SLC25A20 or SLC25A29

110. (reversible) (HMR_2706_REV)
   docosenoylcarnitine [cytosol] + L-carnitine [mitochondria] => docosenoylcarnitine [mitochondria] + L-carnitine [cytosol]
   Genes: SLC25A20 or SLC25A29

111. HMR 2706 (HMR_2706)
   docosenoylcarnitine [mitochondria] + L-carnitine [cytosol] => docosenoylcarnitine [cytosol] + L-carnitine [mitochondria]
   Genes: SLC25A20 or SLC25A29

112. (reversible) (HMR_2709_REV)
   docosenoylcarnitine(11) [cytosol] + L-carnitine [mitochondria] => docosenoylcarnitine(11) [mitochondria] + L-carnitine [cytosol]
   Genes: SLC25A20 or SLC25A29

113. HMR 2709 (HMR_2709)
   docosenoylcarnitine(11) [mitochondria] + L-carnitine [cytosol] => docosenoylcarnitine(11) [cytosol] + L-carnitine [mitochondria]
   Genes: SLC25A20 or SLC25A29

114. (reversible) (HMR_2712_REV)
   L-carnitine [mitochondria] + octadecatrienoylcarnitine [cytosol] => L-carnitine [cytosol] + octadecatrienoylcarnitine [mitochondria]
   Genes: SLC25A20 or SLC25A29

115. HMR 2712 (HMR_2712)
   L-carnitine [cytosol] + octadecatrienoylcarnitine [mitochondria] => L-carnitine [mitochondria] + octadecatrienoylcarnitine [cytosol]
   Genes: SLC25A20 or SLC25A29

116. (reversible) (HMR_2731_REV)
   docosahexaenoylcarnitine [cytosol] + L-carnitine [mitochondria] => docosahexaenoylcarnitine [mitochondria] + L-carnitine [cytosol]
   Genes: SLC25A20 or SLC25A29

117. HMR 2731 (HMR_2731)
   docosahexaenoylcarnitine [mitochondria] + L-carnitine [cytosol] => docosahexaenoylcarnitine [cytosol] + L-carnitine [mitochondria]
   Genes: SLC25A20 or SLC25A29

118. (reversible) (HMR_2744_REV)
   L-carnitine [mitochondria] + linoleic-carnitine [cytosol] => L-carnitine [cytosol] + linoleic-carnitine [mitochondria]
   Genes: SLC25A20 or SLC25A29

119. HMR_2744
   L-carnitine [cytosol] + linoleic-carnitine [mitochondria] => L-carnitine [mitochondria] + linoleic-carnitine [cytosol]
   Genes: SLC25A20 or SLC25A29

120. (reversible) (HMR_2748_REV)
   gamma-linolenoylcarnitine [cytosol] + L-carnitine [mitochondria] => gamma-linolenoylcarnitine [mitochondria] + L-carnitine [cytosol]
   Genes: SLC25A20 or SLC25A29

121. HMR_2748
   gamma-linolenoylcarnitine [mitochondria] + L-carnitine [cytosol] => gamma-linolenoylcarnitine [cytosol] + L-carnitine [mitochondria]
   Genes: SLC25A20 or SLC25A29

122. (reversible) (HMR_2753_REV)
   eicosatrienoylcarnitine [cytosol] + L-carnitine [mitochondria] => eicosatrienoylcarnitine [mitochondria] + L-carnitine [cytosol]
   Genes: SLC25A20 or SLC25A29

123. HMR 2753 (HMR_2753)
   eicosatrienoylcarnitine [mitochondria] + L-carnitine [cytosol] => eicosatrienoylcarnitine [cytosol] + L-carnitine [mitochondria]
   Genes: SLC25A20 or SLC25A29

124. (reversible) (HMR_2757_REV)
   arachidonyl-carnitine [cytosol] + L-carnitine [mitochondria] => arachidonyl-carnitine [mitochondria] + L-carnitine [cytosol]
   Genes: SLC25A20 or SLC25A29

125. HMR 2757 (HMR_2757)
   arachidonyl-carnitine [mitochondria] + L-carnitine [cytosol] => arachidonyl-carnitine [cytosol] + L-carnitine [mitochondria]
   Genes: SLC25A20 or SLC25A29

126. (reversible) (HMR_2760_REV)
   L-carnitine [mitochondria] + ocosatetraenoylcarnitine [cytosol] => L-carnitine [cytosol] + ocosatetraenoylcarnitine [mitochondria]
   Genes: SLC25A20 or SLC25A29

127. HMR 2760 (HMR_2760)
   L-carnitine [cytosol] + ocosatetraenoylcarnitine [mitochondria] => L-carnitine [mitochondria] + ocosatetraenoylcarnitine [cytosol]
   Genes: SLC25A20 or SLC25A29

128. (reversible) (HMR_2769_REV)
   eicosadienoylcarnitine [cytosol] + L-carnitine [mitochondria] => eicosadienoylcarnitine [mitochondria] + L-carnitine [cytosol]
   Genes: SLC25A20 or SLC25A29

129. HMR 2769 (HMR_2769)
   eicosadienoylcarnitine [mitochondria] + L-carnitine [cytosol] => eicosadienoylcarnitine [cytosol] + L-carnitine [mitochondria]
   Genes: SLC25A20 or SLC25A29

130. (arm) (arm_HMR_2613)
   (9E)-tetradecenoyl-CoA + L-carnitine => pmet_HMR_2613  (mitochondria)
   Genes: CRAT or CPT2

131. (No1) (HMR_2613No1)
   7.215e-06 prot_P43155 [extracellular] + pmet_HMR_2613 [mitochondria] => CoA [mitochondria] + tetradecenoylcarnitine(5) [mitochondria]
   Genes: CRAT

132. (reversible) (arm) (arm_HMR_2613_REV)
   CoA + tetradecenoylcarnitine(5) => pmet_HMR_2613_REV  (mitochondria)
   Genes: CRAT or CPT2

133. (reversible) (No1) (HMR_2613_REVNo1)
   7.215e-06 prot_P43155 [extracellular] + pmet_HMR_2613_REV [mitochondria] => (9E)-tetradecenoyl-CoA [mitochondria] + L-carnitine [mitochondria]
   Genes: CRAT

134. (arm) (arm_HMR_2618)
   (7Z)-tetradecenoyl-CoA + L-carnitine => pmet_HMR_2618  (mitochondria)
   Genes: CRAT or CPT2

135. (No1) (HMR_2618No1)
   7.215e-06 prot_P43155 [extracellular] + pmet_HMR_2618 [mitochondria] => CoA [mitochondria] + tetradecenoylcarnitine(7) [mitochondria]
   Genes: CRAT

136. (reversible) (arm) (arm_HMR_2618_REV)
   CoA + tetradecenoylcarnitine(7) => pmet_HMR_2618_REV  (mitochondria)
   Genes: CRAT or CPT2

137. (reversible) (No1) (HMR_2618_REVNo1)
   7.215e-06 prot_P43155 [extracellular] + pmet_HMR_2618_REV [mitochondria] => (7Z)-tetradecenoyl-CoA [mitochondria] + L-carnitine [mitochondria]
   Genes: CRAT

138. (arm) (arm_HMR_2622)
   5-tetradecenoyl-CoA + L-carnitine => pmet_HMR_2622  (mitochondria)
   Genes: CRAT or CPT2

139. (No1) (HMR_2622No1)
   7.215e-06 prot_P43155 [extracellular] + pmet_HMR_2622 [mitochondria] => CoA [mitochondria] + tetradecenoylcarnitine(9) [mitochondria]
   Genes: CRAT

140. (reversible) (arm) (arm_HMR_2622_REV)
   CoA + tetradecenoylcarnitine(9) => pmet_HMR_2622_REV  (mitochondria)
   Genes: CRAT or CPT2

141. (reversible) (No1) (HMR_2622_REVNo1)
   7.215e-06 prot_P43155 [extracellular] + pmet_HMR_2622_REV [mitochondria] => 5-tetradecenoyl-CoA [mitochondria] + L-carnitine [mitochondria]
   Genes: CRAT

142. (arm) (arm_HMR_2653)
   9-heptadecenoyl-CoA + L-carnitine => pmet_HMR_2653  (mitochondria)
   Genes: CRAT or CPT2

143. (No1) (HMR_2653No1)
   7.215e-06 prot_P43155 [extracellular] + pmet_HMR_2653 [mitochondria] => CoA [mitochondria] + heptadecenoylcarnitine(8) [mitochondria]
   Genes: CRAT

144. (reversible) (arm) (arm_HMR_2653_REV)
   CoA + heptadecenoylcarnitine(8) => pmet_HMR_2653_REV  (mitochondria)
   Genes: CRAT or CPT2

145. (reversible) (No1) (HMR_2653_REVNo1)
   7.215e-06 prot_P43155 [extracellular] + pmet_HMR_2653_REV [mitochondria] => 9-heptadecenoyl-CoA [mitochondria] + L-carnitine [mitochondria]
   Genes: CRAT

146. (arm) (arm_HMR_2659)
   (13Z)-octadecenoyl-CoA + L-carnitine => pmet_HMR_2659  (mitochondria)
   Genes: CRAT or CPT2

147. (No1) (HMR_2659No1)
   7.215e-06 prot_P43155 [extracellular] + pmet_HMR_2659 [mitochondria] => CoA [mitochondria] + octadecenoylcarnitine(5) [mitochondria]
   Genes: CRAT

148. (reversible) (arm) (arm_HMR_2659_REV)
   CoA + octadecenoylcarnitine(5) => pmet_HMR_2659_REV  (mitochondria)
   Genes: CRAT or CPT2

149. (reversible) (No1) (HMR_2659_REVNo1)
   7.215e-06 prot_P43155 [extracellular] + pmet_HMR_2659_REV [mitochondria] => (13Z)-octadecenoyl-CoA [mitochondria] + L-carnitine [mitochondria]
   Genes: CRAT

150. (arm) (arm_HMR_2668)
   (9E)-octadecenoyl-CoA + L-carnitine => pmet_HMR_2668  (mitochondria)
   Genes: CRAT or CPT2

151. (No1) (HMR_2668No1)
   7.215e-06 prot_P43155 [extracellular] + pmet_HMR_2668 [mitochondria] => (9E)-octadecenoylcarnitine [mitochondria] + CoA [mitochondria]
   Genes: CRAT

152. (reversible) (arm) (arm_HMR_2668_REV)
   (9E)-octadecenoylcarnitine + CoA => pmet_HMR_2668_REV  (mitochondria)
   Genes: CRAT or CPT2

153. (reversible) (No1) (HMR_2668_REVNo1)
   7.215e-06 prot_P43155 [extracellular] + pmet_HMR_2668_REV [mitochondria] => (9E)-octadecenoyl-CoA [mitochondria] + L-carnitine [mitochondria]
   Genes: CRAT

154. (arm) (arm_HMR_2671)
   (7Z)-octadecenoyl-CoA + L-carnitine => pmet_HMR_2671  (mitochondria)
   Genes: CRAT or CPT2

155. (No1) (HMR_2671No1)
   7.215e-06 prot_P43155 [extracellular] + pmet_HMR_2671 [mitochondria] => CoA [mitochondria] + octadecenoylcarnitine(11) [mitochondria]
   Genes: CRAT

156. (reversible) (arm) (arm_HMR_2671_REV)
   CoA + octadecenoylcarnitine(11) => pmet_HMR_2671_REV  (mitochondria)
   Genes: CRAT or CPT2

157. (reversible) (No1) (HMR_2671_REVNo1)
   7.215e-06 prot_P43155 [extracellular] + pmet_HMR_2671_REV [mitochondria] => (7Z)-octadecenoyl-CoA [mitochondria] + L-carnitine [mitochondria]
   Genes: CRAT

158. (arm) (arm_HMR_2674)
   (6Z,9Z)-octadecadienoyl-CoA + L-carnitine => pmet_HMR_2674  (mitochondria)
   Genes: CRAT or CPT2

159. (No1) (HMR_2674No1)
   7.215e-06 prot_P43155 [extracellular] + pmet_HMR_2674 [mitochondria] => (6Z,9Z)-octadecadienoylcarnitine [mitochondria] + CoA [mitochondria]
   Genes: CRAT

160. (reversible) (arm) (arm_HMR_2674_REV)
   (6Z,9Z)-octadecadienoylcarnitine + CoA => pmet_HMR_2674_REV  (mitochondria)
   Genes: CRAT or CPT2

161. (reversible) (No1) (HMR_2674_REVNo1)
   7.215e-06 prot_P43155 [extracellular] + pmet_HMR_2674_REV [mitochondria] => (6Z,9Z)-octadecadienoyl-CoA [mitochondria] + L-carnitine [mitochondria]
   Genes: CRAT

162. (arm) (arm_HMR_2683)
   (13Z)-eicosenoyl-CoA + L-carnitine => pmet_HMR_2683  (mitochondria)
   Genes: CRAT or CPT2

163. (No1) (HMR_2683No1)
   7.215e-06 prot_P43155 [extracellular] + pmet_HMR_2683 [mitochondria] => CoA [mitochondria] + eicosenoylcarnitine(7) [mitochondria]
   Genes: CRAT

164. (reversible) (arm) (arm_HMR_2683_REV)
   CoA + eicosenoylcarnitine(7) => pmet_HMR_2683_REV  (mitochondria)
   Genes: CRAT or CPT2

165. (reversible) (No1) (HMR_2683_REVNo1)
   7.215e-06 prot_P43155 [extracellular] + pmet_HMR_2683_REV [mitochondria] => (13Z)-eicosenoyl-CoA [mitochondria] + L-carnitine [mitochondria]
   Genes: CRAT

166. (arm) (arm_HMR_2686)
   (11Z)-eicosenoyl-CoA + L-carnitine => pmet_HMR_2686  (mitochondria)
   Genes: CRAT or CPT2

167. (No1) (HMR_2686No1)
   7.215e-06 prot_P43155 [extracellular] + pmet_HMR_2686 [mitochondria] => CoA [mitochondria] + eicosenoylcarnitine(9) [mitochondria]
   Genes: CRAT

168. (reversible) (arm) (arm_HMR_2686_REV)
   CoA + eicosenoylcarnitine(9) => pmet_HMR_2686_REV  (mitochondria)
   Genes: CRAT or CPT2

169. (reversible) (No1) (HMR_2686_REVNo1)
   7.215e-06 prot_P43155 [extracellular] + pmet_HMR_2686_REV [mitochondria] => (11Z)-eicosenoyl-CoA [mitochondria] + L-carnitine [mitochondria]
   Genes: CRAT

170. (arm) (arm_HMR_2689)
   9-eicosenoyl-CoA + L-carnitine => pmet_HMR_2689  (mitochondria)
   Genes: CRAT or CPT2

171. (No1) (HMR_2689No1)
   7.215e-06 prot_P43155 [extracellular] + pmet_HMR_2689 [mitochondria] => CoA [mitochondria] + eicosenoylcarnitine(11) [mitochondria]
   Genes: CRAT

172. (reversible) (arm) (arm_HMR_2689_REV)
   CoA + eicosenoylcarnitine(11) => pmet_HMR_2689_REV  (mitochondria)
   Genes: CRAT or CPT2

173. (reversible) (No1) (HMR_2689_REVNo1)
   7.215e-06 prot_P43155 [extracellular] + pmet_HMR_2689_REV [mitochondria] => 9-eicosenoyl-CoA [mitochondria] + L-carnitine [mitochondria]
   Genes: CRAT

174. (arm) (arm_HMR_2692)
   (8Z,11Z)-eicosadienoyl-CoA + L-carnitine => pmet_HMR_2692  (mitochondria)
   Genes: CRAT or CPT2

175. (No1) (HMR_2692No1)
   7.215e-06 prot_P43155 [extracellular] + pmet_HMR_2692 [mitochondria] => (8Z,11Z)-eicosadienoylcarnitine [mitochondria] + CoA [mitochondria]
   Genes: CRAT

176. (reversible) (arm) (arm_HMR_2692_REV)
   (8Z,11Z)-eicosadienoylcarnitine + CoA => pmet_HMR_2692_REV  (mitochondria)
   Genes: CRAT or CPT2

177. (reversible) (No1) (HMR_2692_REVNo1)
   7.215e-06 prot_P43155 [extracellular] + pmet_HMR_2692_REV [mitochondria] => (8Z,11Z)-eicosadienoyl-CoA [mitochondria] + L-carnitine [mitochondria]
   Genes: CRAT

178. (arm) (arm_HMR_2697)
   (5Z,8Z,11Z)-eicosatrienoyl-CoA + L-carnitine => pmet_HMR_2697  (mitochondria)
   Genes: CRAT or CPT2

179. (No1) (HMR_2697No1)
   7.215e-06 prot_P43155 [extracellular] + pmet_HMR_2697 [mitochondria] => (5Z,8Z,11Z)-eicosatrienoylcarnitine [mitochondria] + CoA [mitochondria]
   Genes: CRAT

180. (reversible) (arm) (arm_HMR_2697_REV)
   (5Z,8Z,11Z)-eicosatrienoylcarnitine + CoA => pmet_HMR_2697_REV  (mitochondria)
   Genes: CRAT or CPT2

181. (reversible) (No1) (HMR_2697_REVNo1)
   7.215e-06 prot_P43155 [extracellular] + pmet_HMR_2697_REV [mitochondria] => (5Z,8Z,11Z)-eicosatrienoyl-CoA [mitochondria] + L-carnitine [mitochondria]
   Genes: CRAT

182. (arm) (arm_HMR_2707)
   (13Z)-docosenoyl-CoA + L-carnitine => pmet_HMR_2707  (mitochondria)
   Genes: CRAT or CPT2

183. (No1) (HMR_2707No1)
   7.215e-06 prot_P43155 [extracellular] + pmet_HMR_2707 [mitochondria] => CoA [mitochondria] + docosenoylcarnitine [mitochondria]
   Genes: CRAT

184. (reversible) (arm) (arm_HMR_2707_REV)
   CoA + docosenoylcarnitine => pmet_HMR_2707_REV  (mitochondria)
   Genes: CRAT or CPT2

185. (reversible) (No1) (HMR_2707_REVNo1)
   7.215e-06 prot_P43155 [extracellular] + pmet_HMR_2707_REV [mitochondria] => (13Z)-docosenoyl-CoA [mitochondria] + L-carnitine [mitochondria]
   Genes: CRAT

186. (arm) (arm_HMR_2710)
   (11Z)-docosenoyl-CoA + L-carnitine => pmet_HMR_2710  (mitochondria)
   Genes: CRAT or CPT2

187. (No1) (HMR_2710No1)
   7.215e-06 prot_P43155 [extracellular] + pmet_HMR_2710 [mitochondria] => CoA [mitochondria] + docosenoylcarnitine(11) [mitochondria]
   Genes: CRAT

188. (reversible) (arm) (arm_HMR_2710_REV)
   CoA + docosenoylcarnitine(11) => pmet_HMR_2710_REV  (mitochondria)
   Genes: CRAT or CPT2

189. (reversible) (No1) (HMR_2710_REVNo1)
   7.215e-06 prot_P43155 [extracellular] + pmet_HMR_2710_REV [mitochondria] => (11Z)-docosenoyl-CoA [mitochondria] + L-carnitine [mitochondria]
   Genes: CRAT

190. (arm) (arm_HMR_2716)
   (6Z,9Z,12Z,15Z)-octadecatetraenoyl-CoA + L-carnitine => pmet_HMR_2716  (mitochondria)
   Genes: CRAT or CPT2

191. (No1) (HMR_2716No1)
   7.215e-06 prot_P43155 [extracellular] + pmet_HMR_2716 [mitochondria] => (6Z,9Z,12Z,15Z)-octadecatetraenoylcarnitine [mitochondria] + CoA [mitochondria]
   Genes: CRAT

192. (reversible) (arm) (arm_HMR_2716_REV)
   (6Z,9Z,12Z,15Z)-octadecatetraenoylcarnitine + CoA => pmet_HMR_2716_REV  (mitochondria)
   Genes: CRAT or CPT2

193. (reversible) (No1) (HMR_2716_REVNo1)
   7.215e-06 prot_P43155 [extracellular] + pmet_HMR_2716_REV [mitochondria] => (6Z,9Z,12Z,15Z)-octadecatetraenoyl-CoA [mitochondria] + L-carnitine [mitochondria]
   Genes: CRAT

194. (arm) (arm_HMR_2719)
   (8Z,11Z,14Z,17Z)-eicosatetraenoyl-CoA + L-carnitine => pmet_HMR_2719  (mitochondria)
   Genes: CRAT or CPT2

195. (No1) (HMR_2719No1)
   7.215e-06 prot_P43155 [extracellular] + pmet_HMR_2719 [mitochondria] => (8Z,11Z,14Z,17Z)-eicosatetraenoylcarnitine [mitochondria] + CoA [mitochondria]
   Genes: CRAT

196. (reversible) (arm) (arm_HMR_2719_REV)
   (8Z,11Z,14Z,17Z)-eicosatetraenoylcarnitine + CoA => pmet_HMR_2719_REV  (mitochondria)
   Genes: CRAT or CPT2

197. (reversible) (No1) (HMR_2719_REVNo1)
   7.215e-06 prot_P43155 [extracellular] + pmet_HMR_2719_REV [mitochondria] => (8Z,11Z,14Z,17Z)-eicosatetraenoyl-CoA [mitochondria] + L-carnitine [mitochondria]
   Genes: CRAT

198. (arm) (arm_HMR_2724)
   (5Z,8Z,11Z,14Z,17Z)-eicosapentaenoyl-CoA + L-carnitine => pmet_HMR_2724  (mitochondria)
   Genes: CRAT or CPT2

199. (No1) (HMR_2724No1)
   7.215e-06 prot_P43155 [extracellular] + pmet_HMR_2724 [mitochondria] => (5Z,8Z,11Z,14Z,17Z)-eicosapentaenoylcarnitine [mitochondria] + CoA [mitochondria]
   Genes: CRAT

200. (reversible) (arm) (arm_HMR_2724_REV)
   (5Z,8Z,11Z,14Z,17Z)-eicosapentaenoylcarnitine + CoA => pmet_HMR_2724_REV  (mitochondria)
   Genes: CRAT or CPT2

201. (reversible) (No1) (HMR_2724_REVNo1)
   7.215e-06 prot_P43155 [extracellular] + pmet_HMR_2724_REV [mitochondria] => (5Z,8Z,11Z,14Z,17Z)-eicosapentaenoyl-CoA [mitochondria] + L-carnitine [mitochondria]
   Genes: CRAT

202. (arm) (arm_HMR_2729)
   (7Z,10Z,13Z,16Z,19Z)-docosapentaenoyl-CoA + L-carnitine => pmet_HMR_2729  (mitochondria)
   Genes: CRAT or CPT2

203. (No1) (HMR_2729No1)
   7.215e-06 prot_P43155 [extracellular] + pmet_HMR_2729 [mitochondria] => (7Z,10Z,13Z,16Z,19Z)-docosapentaenoylcarnitine [mitochondria] + CoA [mitochondria]
   Genes: CRAT

204. (reversible) (arm) (arm_HMR_2729_REV)
   (7Z,10Z,13Z,16Z,19Z)-docosapentaenoylcarnitine + CoA => pmet_HMR_2729_REV  (mitochondria)
   Genes: CRAT or CPT2

205. (reversible) (No1) (HMR_2729_REVNo1)
   7.215e-06 prot_P43155 [extracellular] + pmet_HMR_2729_REV [mitochondria] => (7Z,10Z,13Z,16Z,19Z)-docosapentaenoyl-CoA [mitochondria] + L-carnitine [mitochondria]
   Genes: CRAT

206. (arm) (arm_HMR_2732)
   (4Z,7Z,10Z,13Z,16Z,19Z)-docosahexaenoyl-CoA + L-carnitine => pmet_HMR_2732  (mitochondria)
   Genes: CRAT or CPT2

207. (No1) (HMR_2732No1)
   7.215e-06 prot_P43155 [extracellular] + pmet_HMR_2732 [mitochondria] => CoA [mitochondria] + docosahexaenoylcarnitine [mitochondria]
   Genes: CRAT

208. (reversible) (arm) (arm_HMR_2732_REV)
   CoA + docosahexaenoylcarnitine => pmet_HMR_2732_REV  (mitochondria)
   Genes: CRAT or CPT2

209. (reversible) (No1) (HMR_2732_REVNo1)
   7.215e-06 prot_P43155 [extracellular] + pmet_HMR_2732_REV [mitochondria] => (4Z,7Z,10Z,13Z,16Z,19Z)-docosahexaenoyl-CoA [mitochondria] + L-carnitine [mitochondria]
   Genes: CRAT

210. (arm) (arm_HMR_2735)
   (11Z,14Z,17Z)-eicosatrienoyl-CoA + L-carnitine => pmet_HMR_2735  (mitochondria)
   Genes: CRAT or CPT2

211. (No1) (HMR_2735No1)
   7.215e-06 prot_P43155 [extracellular] + pmet_HMR_2735 [mitochondria] => (11Z,14Z,17Z)-eicosatrienoylcarnitine [mitochondria] + CoA [mitochondria]
   Genes: CRAT